One subsystem of blankName (saracardoso/Metabolic_Models), a genome-scale metabolic model of Homo sapiens: 25 reactions and 19 genes.

reaction | equation | compartment | EC | gene rule | PMID
MAR00010 | 1-acylglycerol-VLDL pool + H2O → glycerol + fatty acid-VLDL pool | cytosol | 3.1.1.23 | MGLL or ABHD12 or ABHD6 | - Closed in the default model.
MAR00011 | 0.5 fatty acid-chylomicron pool + 0.5 fatty acid-VLDL pool → fatty acid-uptake pool | extracellular | - | - | - Closed in the default model.
MAR00012 | fatty acid-uptake pool → 0.0001 (10Z)-heptadecenoic acid + 0.0001 (11Z,14Z)-eicosadienoic acid + 0.0001 (11Z,14Z,17Z)-eicosatrienoic acid + 0.0001 (13Z)-eicosenoic acid + 0.0001 (13Z)-octadecenoic acid + 0.0001 (13Z,16Z)-docosadienoic acid + 0.0001 (4Z,7Z,10Z,13Z,16Z)-DPA + 0.0001 (6Z,9Z)-octadecadienoic acid + 0.0001 (6Z,9Z,12Z,15Z,18Z)-TPA + 0.0001 (6Z,9Z,12Z,15Z,18Z,21Z)-THA + 0.0001 (7Z)-octadecenoic acid + 0.0001 (7Z)-tetradecenoic acid + 0.0001 (9E)-tetradecenoic acid + 0.0001 (9Z,12Z,15Z,18Z)-TTA + 0.0001 (9Z,12Z,15Z,18Z,21Z)-TPA + 0.0001 10,13,16,19-docosatetraenoic acid + 0.0001 10,13,16-docosatriynoic acid + 0.0001 12,15,18,21-tetracosatetraenoic acid + 0.0001 13,16,19-docosatrienoic acid + 0.0001 7-palmitoleic acid + 0.0001 8,11-eicosadienoic acid + 0.0001 9-eicosenoic acid + 0.0001 9-heptadecylenic acid + 0.0001 adrenic acid + 0.0082 arachidonate + 0.0001 behenic acid + 0.0001 cerotic acid + 0.0001 cis-cetoleic acid + 0.0001 cis-erucic acid + 0.0001 cis-gondoic acid + 0.0001 cis-vaccenic acid + 0.0041 DHA + 0.002 dihomo-gamma-linolenate + 0.0001 DPA + 0.0001 eicosanoate + 0.0001 elaidate + 0.001 EPA + 0.0001 gamma-linolenate + 0.0001 henicosanoic acid + 0.0001 lauric acid + 0.0001 lignocerate + 0.1535 linoleate + 0.0092 linolenate + 0.0001 margaric acid + 0.0001 mead acid + 0.0338 myristic acid + 0.0001 nervonic acid + 0.0001 nonadecylic acid + 0.3837 oleate + 0.0001 omega-3-arachidonic acid + 0.3015 palmitate + 0.0522 palmitolate + 0.0001 pentadecylic acid + 0.0001 physeteric acid + 0.046 stearate + 0.0001 stearidonic acid + 0.0001 tricosanoic acid + 0.0001 tridecylic acid + 0.0001 ximenic acid | extracellular | - | - | - Closed in the default model.
MAR00013 | HDL → 20 cholesterol + 160 cholesterol-ester pool + HDL remnant | extracellular | 3.1.1.34 | LPL | - Closed in the default model.
MAR00014 | LDL → 680 cholesterol + 1515 cholesterol-ester pool + LDL remnant | extracellular | 3.1.1.34 | LPL | - Closed in the default model.
MAR00477 | 2 bile-PC pool + PC-LD pool + PE-LD pool → phospholipids extracellular pool | extracellular | - | - | - Closed in the default model.
MAR01185 | 4(R)-hydroxy-dodec-(6Z)-enoate + CoA → (2E)-dodecenoyl-CoA + H+ + O2 | mitochondria | - | - | -
MAR01227 | 4(S)-hydroxy-dodec-(6Z)-enoate + CoA → (2E)-dodecenoyl-CoA + H+ + O2 | mitochondria | - | - | -
MAR05233 | HDL remnant → 2 apoA1 + 30 H+ + 90 PC-LD pool + 25 PE-LD pool + 30 PS-LD pool + 75 SM pool | lysosome | - | - | - Closed in the default model.
MAR05234 | 2 apoA1 + 20 cholesterol + 160 cholesterol-ester pool + 30 H+ + 90 PC-LD pool + 25 PE-LD pool + 30 PS-LD pool + 75 SM pool → HDL | endoplasmic reticulum | - | - | - Closed in the default model.
MAR05238 | LDL remnant → 25 2-lysolecithin pool + apoB100 + 110 CDP-diacylglycerol-LD-PI pool + 220 H+ + 425 PC-LD pool + 30 PE-LD pool + 160 SM pool | lysosome | - | - | -
MAR05239 | 25 2-lysolecithin pool + apoB100 + 110 CDP-diacylglycerol-LD-PI pool + 680 cholesterol + 1515 cholesterol-ester pool + 220 H+ + 425 PC-LD pool + 30 PE-LD pool + 160 SM pool → LDL | endoplasmic reticulum | - | - | - Closed in the default model.
MAR05243 | VLDL remnant → 165 2-lysolecithin pool + apoB100 + 7 apoE + 500 cholesterol + 1645 cholesterol-ester pool + H+ + 2165 PC-LD pool + 185 PE-LD pool + PI pool + 755 SM pool | lysosome | - | - | -
cholesterol-ester pool formation and breakdown | cholesterol-ester pool ⇌ 0.0004 cholesterol-ester-10,13,16,19-docosa + 0.0004 cholesterol-ester-10,13,16-docosa + 0.0004 cholesterol-ester-10-hepta + 0.0004 cholesterol-ester-11,14,17-eico + 0.0004 cholesterol-ester-11,14-eicosa + 0.0004 cholesterol-ester-11-docose + 0.0004 cholesterol-ester-11-eico + 0.0004 cholesterol-ester-12,15,18,21-tetracosa + 0.0004 cholesterol-ester-13,16,19-doco + 0.0004 cholesterol-ester-13,16-docosa + 0.0004 cholesterol-ester-13-docose + 0.0004 cholesterol-ester-13-eicose + 0.0004 cholesterol-ester-13-octade + 0.0004 cholesterol-ester-15-tetra + 0.0278 cholesterol-ester-4,7,10,13,16,19-doco + 0.0038 cholesterol-ester-4,7,10,13,16-docosa + 0.0116 cholesterol-ester-5,8,11,14,17-eico + 0.0004 cholesterol-ester-5,8,11-eico + 0.0004 cholesterol-ester-5-tetra + 0.0004 cholesterol-ester-6,9,12,15,18,21-tetra + 0.0004 cholesterol-ester-6,9,12,15,18-tetraco + 0.0025 cholesterol-ester-6,9,12,15-octa + 0.0004 cholesterol-ester-6,9-octa + 0.0059 cholesterol-ester-7,10,13,16,19-docosa + 0.0014 cholesterol-ester-7,10,13,16-docosa + 0.0004 cholesterol-ester-7-hexa + 0.0004 cholesterol-ester-7-octade + 0.0004 cholesterol-ester-7-tetrade + 0.0115 cholesterol-ester-8,11,14,17-eico + 0.0004 cholesterol-ester-8,11-eico + 0.0004 cholesterol-ester-9,12,15,18,21-tetra + 0.0004 cholesterol-ester-9,12,15,18-tetraco + 0.0004 cholesterol-ester-9-eicose + 0.0004 cholesterol-ester-9-heptade + 0.0004 cholesterol-ester-9-octa + 0.0004 cholesterol-ester-9-tetrade + 0.1083 cholesterol-ester-arach + 0.025 cholesterol-ester-cis-vac + 0.0215 cholesterol-ester-dihomo-gamma + 0.0004 cholesterol-ester-docosa + 0.0004 cholesterol-ester-eico + 0.0029 cholesterol-ester-gamma-lin + 0.0004 cholesterol-ester-heneico + 0.0004 cholesterol-ester-hepta + 0.0004 cholesterol-ester-hexacosa + 0.0004 cholesterol-ester-hexecose + 0.0004 cholesterol-ester-laur + 0.1915 cholesterol-ester-lin + 0.0084 cholesterol-ester-linolen + 0.0133 cholesterol-ester-myrist + 0.0004 cholesterol-ester-nanode + 0.1545 cholesterol-ester-ol + 0.222 cholesterol-ester-palm + 0.0219 cholesterol-ester-palmn + 0.0004 cholesterol-ester-penta + 0.1498 cholesterol-ester-stea + 0.0004 cholesterol-ester-tetraco + 0.0004 cholesterol-ester-trico + 0.0004 cholesterol-ester-tridec | lysosome | - | - | -
MAR05244 | 165 2-lysolecithin pool + apoB100 + 7 apoE + 500 cholesterol + 1645 cholesterol-ester pool + H+ + 2165 PC-LD pool + 185 PE-LD pool + PI pool + 755 SM pool + 10385 TAG-VLDL pool → VLDL | endoplasmic reticulum | - | - | - Closed in the default model.
MAR05247 | chylomicron remnant → 2-lysolecithin pool + apoB48 + apoE + 2 cholesterol + 3 cholesterol-ester pool + 2 H+ + PC-LD pool + PE-LD pool + PI pool + PS-LD pool + SM pool + 90 TAG-chylomicron pool | lysosome | - | - | -
MAR09022 | TAG-extraction → 0.5 TAG-chylomicron pool + 0.5 TAG-VLDL pool | extracellular | - | - | -
1-acylglycerol-3-phosphate pool formation and breakdown | 1-acylglycerol-3P pool ⇌ 0.0004 1-acylglycerol-3P-10,13,16,19-doco + 0.0004 1-acylglycerol-3P-10,13,16-docosa + 0.0004 1-acylglycerol-3P-10-heptade + 0.0004 1-acylglycerol-3P-11,14,17-eico + 0.0004 1-acylglycerol-3P-11,14-eicosa + 0.0004 1-acylglycerol-3P-11-docose + 0.0004 1-acylglycerol-3P-11-eico + 0.0004 1-acylglycerol-3P-12,15,18,21-tetra + 0.0004 1-acylglycerol-3P-13,16,19-doco + 0.0004 1-acylglycerol-3P-13,16-docosa + 0.0004 1-acylglycerol-3P-13-docose + 0.0004 1-acylglycerol-3P-13-eicose + 0.0004 1-acylglycerol-3P-13-octade + 0.0004 1-acylglycerol-3P-15-tetra + 0.0278 1-acylglycerol-3P-4,7,10,13,16,19-doco + 0.0038 1-acylglycerol-3P-4,7,10,13,16-docosa + 0.0116 1-acylglycerol-3P-5,8,11,14,17-eico + 0.0004 1-acylglycerol-3P-5,8,11-eico + 0.0004 1-acylglycerol-3P-5-tetrade + 0.0004 1-acylglycerol-3P-6,9,12,15,18,21-tetra + 0.0004 1-acylglycerol-3P-6,9,12,15,18-tetraco + 0.0025 1-acylglycerol-3P-6,9,12,15-octa + 0.0004 1-acylglycerol-3P-6,9-octa + 0.0059 1-acylglycerol-3P-7,10,13,16,19-docosa + 0.0014 1-acylglycerol-3P-7,10,13,16-docosa + 0.0004 1-acylglycerol-3P-7-hexade + 0.0004 1-acylglycerol-3P-7-octade + 0.0004 1-acylglycerol-3P-7-tetrade + 0.0115 1-acylglycerol-3P-8,11,14,17-eico + 0.0004 1-acylglycerol-3P-8,11-eico + 0.0004 1-acylglycerol-3P-9,12,15,18,21-tetra + 0.0004 1-acylglycerol-3P-9,12,15,18-tetraco + 0.0004 1-acylglycerol-3P-9-eicose + 0.0004 1-acylglycerol-3P-9-heptade + 0.0004 1-acylglycerol-3P-9-octade + 0.0004 1-acylglycerol-3P-9-tetrade + 0.1083 1-acylglycerol-3P-arach + 0.025 1-acylglycerol-3P-cis-vac + 0.0215 1-acylglycerol-3P-dihomo-gamma + 0.0004 1-acylglycerol-3P-docosa + 0.0004 1-acylglycerol-3P-eico + 0.0029 1-acylglycerol-3P-gamma-lin + 0.0004 1-acylglycerol-3P-heneico + 0.0004 1-acylglycerol-3P-heptade + 0.0004 1-acylglycerol-3P-hexacosa + 0.0004 1-acylglycerol-3P-hexecose + 0.0004 1-acylglycerol-3P-laur + 0.1915 1-acylglycerol-3P-lin + 0.0084 1-acylglycerol-3P-linolen + 0.0133 1-acylglycerol-3P-myrist + 0.0004 1-acylglycerol-3P-nanode + 0.1545 1-acylglycerol-3P-ol + 0.222 1-acylglycerol-3P-palm + 0.0219 1-acylglycerol-3P-palmn + 0.0004 1-acylglycerol-3P-pentade + 0.1498 1-acylglycerol-3P-stea + 0.0004 1-acylglycerol-3P-tetraco + 0.0004 1-acylglycerol-3P-trico + 0.0004 1-acylglycerol-3P-tridec | cytosol | - | - | -
MAR00561 | 0.0001 1-acylglycerol-3P-10,13,16,19-doco + 0.0001 1-acylglycerol-3P-10,13,16-docosa + 0.0001 1-acylglycerol-3P-10-heptade + 0.0001 1-acylglycerol-3P-11,14,17-eico + 0.0001 1-acylglycerol-3P-11,14-eicosa + 0.0001 1-acylglycerol-3P-11-docose + 0.0001 1-acylglycerol-3P-11-eico + 0.0001 1-acylglycerol-3P-12,15,18,21-tetra + 0.0001 1-acylglycerol-3P-13,16,19-doco + 0.0001 1-acylglycerol-3P-13,16-docosa + 0.0001 1-acylglycerol-3P-13-docose + 0.0001 1-acylglycerol-3P-13-eicose + 0.0001 1-acylglycerol-3P-13-octade + 0.0001 1-acylglycerol-3P-15-tetra + 0.0081 1-acylglycerol-3P-4,7,10,13,16,19-doco + 0.0016 1-acylglycerol-3P-4,7,10,13,16-docosa + 0.0003 1-acylglycerol-3P-5,8,11,14,17-eico + 0.0001 1-acylglycerol-3P-5,8,11-eico + 0.0001 1-acylglycerol-3P-5-tetrade + 0.0001 1-acylglycerol-3P-6,9,12,15,18,21-tetra + 0.0001 1-acylglycerol-3P-6,9,12,15,18-tetraco + 0.0025 1-acylglycerol-3P-6,9,12,15-octa + 0.0001 1-acylglycerol-3P-6,9-octa + 0.0018 1-acylglycerol-3P-7,10,13,16,19-docosa + 0.0032 1-acylglycerol-3P-7,10,13,16-docosa + 0.0229 1-acylglycerol-3P-7-hexade + 0.0001 1-acylglycerol-3P-7-octade + 0.0001 1-acylglycerol-3P-7-tetrade + 0.0001 1-acylglycerol-3P-8,11,14,17-eico + 0.0001 1-acylglycerol-3P-8,11-eico + 0.0001 1-acylglycerol-3P-9,12,15,18,21-tetra + 0.0001 1-acylglycerol-3P-9,12,15,18-tetraco + 0.0001 1-acylglycerol-3P-9-eicose + 0.0001 1-acylglycerol-3P-9-heptade + 0.0001 1-acylglycerol-3P-9-octade + 0.0001 1-acylglycerol-3P-9-tetrade + 0.0521 1-acylglycerol-3P-arach + 0.0217 1-acylglycerol-3P-cis-vac + 0.0023 1-acylglycerol-3P-dihomo-gamma + 0.0001 1-acylglycerol-3P-docosa + 0.0001 1-acylglycerol-3P-eico + 0.003 1-acylglycerol-3P-gamma-lin + 0.0001 1-acylglycerol-3P-heneico + 0.0001 1-acylglycerol-3P-heptade + 0.0001 1-acylglycerol-3P-hexacosa + 0.0001 1-acylglycerol-3P-hexecose + 0.0001 1-acylglycerol-3P-laur + 0.281 1-acylglycerol-3P-lin + 0.0119 1-acylglycerol-3P-linolen + 0.0024 1-acylglycerol-3P-myrist + 0.0001 1-acylglycerol-3P-nanode + 0.4226 1-acylglycerol-3P-ol + 0.12 1-acylglycerol-3P-palm + 0.0001 1-acylglycerol-3P-palmn + 0.0001 1-acylglycerol-3P-pentade + 0.0384 1-acylglycerol-3P-stea + 0.0001 1-acylglycerol-3P-tetraco + 0.0001 1-acylglycerol-3P-trico + 0.0001 1-acylglycerol-3P-tridec → 1-acylglycerol-3P-bile-PC pool | cytosol | - | - | 3111757
acyl-CoA pool formation and breakdown | acyl-CoA pool → 0.0004 (10Z)-heptadecenoyl-CoA + 0.0004 (11Z)-docosenoyl-CoA + 0.0004 (11Z)-eicosenoyl-CoA + 0.0004 (11Z,14Z)-eicosadienoyl-CoA + 0.0004 (11Z,14Z,17Z)-eicosatrienoyl-CoA + 0.0004 (13Z)-docosenoyl-CoA + 0.0004 (13Z)-eicosenoyl-CoA + 0.0004 (13Z)-octadecenoyl-CoA + 0.0004 (13Z,16Z)-docosadienoyl-CoA + 0.0004 (15Z)-tetracosenoyl-CoA + 0.0038 (4Z,7Z,10Z,13Z,16Z)-docosapentaenoyl-CoA + 0.0278 (4Z,7Z,10Z,13Z,16Z,19Z)-docosahexaenoyl-CoA + 0.0004 (5Z,8Z,11Z)-eicosatrienoyl-CoA + 0.0116 (5Z,8Z,11Z,14Z,17Z)-eicosapentaenoyl-CoA + 0.0004 (6Z,9Z)-octadecadienoyl-CoA + 0.0025 (6Z,9Z,12Z,15Z)-octadecatetraenoyl-CoA + 0.0004 (6Z,9Z,12Z,15Z,18Z)-tetracosapentaenoyl-CoA + 0.0004 (6Z,9Z,12Z,15Z,18Z,21Z)-tetracosahexaenoyl-CoA + 0.0004 (7Z)-octadecenoyl-CoA + 0.0004 (7Z)-tetradecenoyl-CoA + 0.0014 (7Z,10Z,13Z,16Z)-docosatetraenoyl-CoA + 0.0059 (7Z,10Z,13Z,16Z,19Z)-docosapentaenoyl-CoA + 0.0004 (8Z,11Z)-eicosadienoyl-CoA + 0.0115 (8Z,11Z,14Z,17Z)-eicosatetraenoyl-CoA + 0.0004 (9E)-octadecenoyl-CoA + 0.0004 (9E)-tetradecenoyl-CoA + 0.0004 (9Z,12Z,15Z,18Z)-tetracosatetraenoyl-CoA + 0.0004 (9Z,12Z,15Z,18Z,21Z)-tetracosapentaenoyl-CoA + 0.0004 10,13,16,19-docosatetraenoyl-CoA + 0.0004 10,13,16-docosatrienoyl-CoA + 0.0004 12,15,18,21-tetracosatetraenoyl-CoA + 0.0004 13,16,19-docosatrienoyl-CoA + 0.0004 5-tetradecenoyl-CoA + 0.0004 7-hexadecenoyl-CoA + 0.0004 9-eicosenoyl-CoA + 0.0004 9-heptadecenoyl-CoA + 0.1083 arachidonyl-CoA + 0.025 cis-vaccenoyl-CoA + 0.0215 dihomo-gamma-linolenoyl-CoA + 0.0004 docosanoyl-CoA + 0.0004 eicosanoyl-CoA + 0.0029 gamma-linolenoyl-CoA + 0.0004 heneicosanoyl-CoA + 0.0004 heptadecanoyl-CoA + 0.0004 hexacosanoyl-CoA + 0.0004 hexacosenoyl-CoA + 0.0004 lauroyl-CoA + 0.0084 linolenoyl-CoA + 0.1915 linoleoyl-CoA + 0.0133 myristoyl-CoA + 0.0004 nonadecanoyl-CoA + 0.1545 oleoyl-CoA + 0.0219 palmitoleoyl-CoA + 0.222 palmitoyl-CoA + 0.0004 pentadecanoyl-CoA + 0.1498 stearoyl-CoA + 0.0004 tetracosanoyl-CoA + 0.0004 tricosanoyl-CoA + 0.0004 tridecanoyl-CoA | cytosol | - | - | - Closed in the default model.
MAR00553 | 0.0001 (10Z)-heptadecenoyl-CoA + 0.0001 (11Z)-docosenoyl-CoA + 0.0001 (11Z)-eicosenoyl-CoA + 0.0001 (11Z,14Z)-eicosadienoyl-CoA + 0.0001 (11Z,14Z,17Z)-eicosatrienoyl-CoA + 0.0001 (13Z)-docosenoyl-CoA + 0.0001 (13Z)-eicosenoyl-CoA + 0.0001 (13Z)-octadecenoyl-CoA + 0.0001 (13Z,16Z)-docosadienoyl-CoA + 0.0001 (15Z)-tetracosenoyl-CoA + 0.0016 (4Z,7Z,10Z,13Z,16Z)-docosapentaenoyl-CoA + 0.0081 (4Z,7Z,10Z,13Z,16Z,19Z)-docosahexaenoyl-CoA + 0.0001 (5Z,8Z,11Z)-eicosatrienoyl-CoA + 0.0003 (5Z,8Z,11Z,14Z,17Z)-eicosapentaenoyl-CoA + 0.0001 (6Z,9Z)-octadecadienoyl-CoA + 0.0025 (6Z,9Z,12Z,15Z)-octadecatetraenoyl-CoA + 0.0001 (6Z,9Z,12Z,15Z,18Z)-tetracosapentaenoyl-CoA + 0.0001 (6Z,9Z,12Z,15Z,18Z,21Z)-tetracosahexaenoyl-CoA + 0.0001 (7Z)-octadecenoyl-CoA + 0.0001 (7Z)-tetradecenoyl-CoA + 0.0032 (7Z,10Z,13Z,16Z)-docosatetraenoyl-CoA + 0.0018 (7Z,10Z,13Z,16Z,19Z)-docosapentaenoyl-CoA + 0.0001 (8Z,11Z)-eicosadienoyl-CoA + 0.0001 (8Z,11Z,14Z,17Z)-eicosatetraenoyl-CoA + 0.0001 (9E)-octadecenoyl-CoA + 0.0001 (9E)-tetradecenoyl-CoA + 0.0001 (9Z,12Z,15Z,18Z)-tetracosatetraenoyl-CoA + 0.0001 (9Z,12Z,15Z,18Z,21Z)-tetracosapentaenoyl-CoA + 0.0001 10,13,16,19-docosatetraenoyl-CoA + 0.0001 10,13,16-docosatrienoyl-CoA + 0.0001 12,15,18,21-tetracosatetraenoyl-CoA + 0.0001 13,16,19-docosatrienoyl-CoA + 0.0001 5-tetradecenoyl-CoA + 0.0229 7-hexadecenoyl-CoA + 0.0001 9-eicosenoyl-CoA + 0.0001 9-heptadecenoyl-CoA + 0.0521 arachidonyl-CoA + 0.0217 cis-vaccenoyl-CoA + 0.0023 dihomo-gamma-linolenoyl-CoA + 0.0001 docosanoyl-CoA + 0.0001 eicosanoyl-CoA + 0.003 gamma-linolenoyl-CoA + 0.0001 heneicosanoyl-CoA + 0.0001 heptadecanoyl-CoA + 0.0001 hexacosanoyl-CoA + 0.0001 hexacosenoyl-CoA + 0.0001 lauroyl-CoA + 0.0119 linolenoyl-CoA + 0.281 linoleoyl-CoA + 0.0024 myristoyl-CoA + 0.0001 nonadecanoyl-CoA + 0.4226 oleoyl-CoA + 0.0001 palmitoleoyl-CoA + 0.12 palmitoyl-CoA + 0.0001 pentadecanoyl-CoA + 0.0384 stearoyl-CoA + 0.0001 tetracosanoyl-CoA + 0.0001 tricosanoyl-CoA + 0.0001 tridecanoyl-CoA → acyl-CoA-bile-PC pool | cytosol | - | - | 3111757
cholesterol-ester pool formation and breakdown | cholesterol-ester pool ⇌ 0.0004 cholesterol-ester-10,13,16,19-docosa + 0.0004 cholesterol-ester-10,13,16-docosa + 0.0004 cholesterol-ester-10-hepta + 0.0004 cholesterol-ester-11,14,17-eico + 0.0004 cholesterol-ester-11,14-eicosa + 0.0004 cholesterol-ester-11-docose + 0.0004 cholesterol-ester-11-eico + 0.0004 cholesterol-ester-12,15,18,21-tetracosa + 0.0004 cholesterol-ester-13,16,19-doco + 0.0004 cholesterol-ester-13,16-docosa + 0.0004 cholesterol-ester-13-docose + 0.0004 cholesterol-ester-13-eicose + 0.0004 cholesterol-ester-13-octade + 0.0004 cholesterol-ester-15-tetra + 0.0278 cholesterol-ester-4,7,10,13,16,19-doco + 0.0038 cholesterol-ester-4,7,10,13,16-docosa + 0.0116 cholesterol-ester-5,8,11,14,17-eico + 0.0004 cholesterol-ester-5,8,11-eico + 0.0004 cholesterol-ester-5-tetra + 0.0004 cholesterol-ester-6,9,12,15,18,21-tetra + 0.0004 cholesterol-ester-6,9,12,15,18-tetraco + 0.0025 cholesterol-ester-6,9,12,15-octa + 0.0004 cholesterol-ester-6,9-octa + 0.0059 cholesterol-ester-7,10,13,16,19-docosa + 0.0014 cholesterol-ester-7,10,13,16-docosa + 0.0004 cholesterol-ester-7-hexa + 0.0004 cholesterol-ester-7-octade + 0.0004 cholesterol-ester-7-tetrade + 0.0115 cholesterol-ester-8,11,14,17-eico + 0.0004 cholesterol-ester-8,11-eico + 0.0004 cholesterol-ester-9,12,15,18,21-tetra + 0.0004 cholesterol-ester-9,12,15,18-tetraco + 0.0004 cholesterol-ester-9-eicose + 0.0004 cholesterol-ester-9-heptade + 0.0004 cholesterol-ester-9-octa + 0.0004 cholesterol-ester-9-tetrade + 0.1083 cholesterol-ester-arach + 0.025 cholesterol-ester-cis-vac + 0.0215 cholesterol-ester-dihomo-gamma + 0.0004 cholesterol-ester-docosa + 0.0004 cholesterol-ester-eico + 0.0029 cholesterol-ester-gamma-lin + 0.0004 cholesterol-ester-heneico + 0.0004 cholesterol-ester-hepta + 0.0004 cholesterol-ester-hexacosa + 0.0004 cholesterol-ester-hexecose + 0.0004 cholesterol-ester-laur + 0.1915 cholesterol-ester-lin + 0.0084 cholesterol-ester-linolen + 0.0133 cholesterol-ester-myrist + 0.0004 cholesterol-ester-nanode + 0.1545 cholesterol-ester-ol + 0.222 cholesterol-ester-palm + 0.0219 cholesterol-ester-palmn + 0.0004 cholesterol-ester-penta + 0.1498 cholesterol-ester-stea + 0.0004 cholesterol-ester-tetraco + 0.0004 cholesterol-ester-trico + 0.0004 cholesterol-ester-tridec | endoplasmic reticulum | - | - | -
MAR00031 | 0.19 1,2-diacylglycerol-LD-TAG pool + 0.0014 1-acyl-PE pool + 0.0024 1-radyl-2-acyl-sn-glycero-3-phosphocholine + 0.0006 2-lysolecithin pool + 0.005 cholesterol + 0.34 cholesterol-ester pool + 0.0008 O-1-alk-1-enyl-2-acyl-sn-glycero-3-phosphoethanolamine + 0.0092 PC-LD pool + 0.0034 PE-LD pool + 0.0016 PI pool + 0.0002 PS-LD pool + 0.0004 SM pool + 0.44 TAG-LD pool + 0.005 fatty acid pool → lipid droplet | cytosol | - | PLIN3 or FITM1 or PLIN2 or PLIN1 or PLIN4 or BSCL2 or CIDEA or FITM2 | -
MAR00032 | lipid droplet → 0.19 1,2-diacylglycerol-LD-TAG pool + 0.0014 1-acyl-PE pool + 0.0024 1-radyl-2-acyl-sn-glycero-3-phosphocholine + 0.0006 2-lysolecithin pool + 0.005 cholesterol + 0.34 cholesterol-ester pool + 0.0008 O-1-alk-1-enyl-2-acyl-sn-glycero-3-phosphoethanolamine + 0.0092 PC-LD pool + 0.0034 PE-LD pool + 0.0016 PI pool + 0.0002 PS-LD pool + 0.0004 SM pool + 0.44 TAG-LD pool + 0.005 fatty acid pool | cytosol | - | PRKACA or PRKACB or PRKACG or FABP4 or PPP1CA or PPP1CC or PPP1CB | -
Fatty acid pool formation and breakdown | fatty acid pool → 0.0004 (10Z)-heptadecenoic acid + 0.0004 (11Z,14Z)-eicosadienoic acid + 0.0004 (11Z,14Z,17Z)-eicosatrienoic acid + 0.0004 (13Z)-eicosenoic acid + 0.0004 (13Z)-octadecenoic acid + 0.0004 (13Z,16Z)-docosadienoic acid + 0.0038 (4Z,7Z,10Z,13Z,16Z)-DPA + 0.0004 (6Z,9Z)-octadecadienoic acid + 0.0004 (6Z,9Z,12Z,15Z,18Z)-TPA + 0.0004 (6Z,9Z,12Z,15Z,18Z,21Z)-THA + 0.0004 (7Z)-octadecenoic acid + 0.0004 (7Z)-tetradecenoic acid + 0.0004 (9E)-tetradecenoic acid + 0.0004 (9Z,12Z,15Z,18Z)-TTA + 0.0004 (9Z,12Z,15Z,18Z,21Z)-TPA + 0.0004 10,13,16,19-docosatetraenoic acid + 0.0004 10,13,16-docosatriynoic acid + 0.0004 12,15,18,21-tetracosatetraenoic acid + 0.0004 13,16,19-docosatrienoic acid + 0.0004 7-palmitoleic acid + 0.0004 8,11-eicosadienoic acid + 0.0004 9-eicosenoic acid + 0.0004 9-heptadecylenic acid + 0.0014 adrenic acid + 0.1083 arachidonate + 0.0004 behenic acid + 0.0004 cerotic acid + 0.0004 cis-cetoleic acid + 0.0004 cis-erucic acid + 0.0004 cis-gondoic acid + 0.025 cis-vaccenic acid + 0.0278 DHA + 0.0215 dihomo-gamma-linolenate + 0.0059 DPA + 0.0004 eicosanoate + 0.0004 elaidate + 0.0116 EPA + 0.0029 gamma-linolenate + 0.0004 henicosanoic acid + 0.0004 lauric acid + 0.0004 lignocerate + 0.1915 linoleate + 0.0084 linolenate + 0.0004 margaric acid + 0.0004 mead acid + 0.0133 myristic acid + 0.0004 nervonic acid + 0.0004 nonadecylic acid + 0.1545 oleate + 0.0115 omega-3-arachidonic acid + 0.222 palmitate + 0.0219 palmitolate + 0.0004 pentadecylic acid + 0.0004 physeteric acid + 0.1498 stearate + 0.0025 stearidonic acid + 0.0004 tricosanoic acid + 0.0004 tridecylic acid + 0.0004 ximenic acid | cytosol | - | - | - Closed in the default model.

Subsystem: Pool reactions